Reactions with no subsystem in an organism or community that the file does not name (part 73 of 119)
Subsystem of pcSecKmarx_NG (edkerk/pcSecYeastSpecies), a genome-scale metabolic model of an organism or community that the file does not name. It holds 17609 reactions and 738 genes.

14264. KLMA_50419 Misfolding (KLMA_50419_misfold_c)
   KLMA 50419 folding → KLMA 50419 misfolding  (cytoplasm)

14265. KLMA_50419 Misfolding (KLMA_50419_degradation_misfolding_c)
   KLMA 50419 misfolding → KLMA 50419 subunit  (cytoplasm)

14266. r_KLMA_50419_subunit_degradation
   713 ATP + 713 H2O + KLMA 50419 subunit → 713 H+ + 713 ADP + 713 phosphate + 39 L-glycine + 31 L-serine + 40 L-glutamate + 25 L-glutamine + 27 L-aspartate + 34 L-alanine + 30 L-asparagine + 23 L-arginine + 33 L-threonine + 8 L-cysteine + 6 L-tryptophan + 11 L-methionine + 34 L-leucine + 29 L-valine + 27 L-isoleucine + 33 L-lysine + 38 L-proline + 21 L-histidine + 31 L-phenylalanine + 30 L-tyrosine  (cytoplasm)

14267. KLMA_50431 folding into c (KLMA_50431_folding_c)
   KLMA 50431 peptide → KLMA 50431 folding  (cytoplasm)

14268. KLMA_50431 Misfolding (KLMA_50431_misfold_c)
   KLMA 50431 folding → KLMA 50431 misfolding  (cytoplasm)

14269. KLMA_50431 Misfolding (KLMA_50431_degradation_misfolding_c)
   KLMA 50431 misfolding → KLMA 50431 subunit  (cytoplasm)

14270. r_KLMA_50431_subunit_degradation
   1431 ATP + 1431 H2O + KLMA 50431 subunit → 1431 H+ + 1431 ADP + 1431 phosphate + 60 L-glycine + 66 L-serine + 99 L-glutamate + 41 L-glutamine + 63 L-aspartate + 87 L-alanine + 48 L-asparagine + 38 L-arginine + 56 L-threonine + 13 L-cysteine + 23 L-tryptophan + 16 L-methionine + 93 L-leucine + 74 L-valine + 65 L-isoleucine + 110 L-lysine + 48 L-proline + 22 L-histidine + 46 L-phenylalanine + 34 L-tyrosine  (cytoplasm)

14271. KLMA_50433_Post_translation_PSTA_sec_RAC_complex
   KLMA 50433 peptide → KLMA 50433 translocate 1  (cytoplasm)

14272. KLMA_50433_Post_translation_PSTA_sec_Ssa1_Ydj1_Snl1_complex
   ATP + H2O + KLMA 50433 translocate 1 → H+ + ADP + phosphate + KLMA 50433 translocate 2  (cytoplasm)

14273. KLMA_50433_Post_translation_PSTA_sec_SEC61SEC63C_complex
   KLMA 50433 translocate 2 → KLMA 50433 translocate 3  (cytoplasm)

14274. KLMA_50434 signal peptide recognition (KLMA_50434_co_translation_TC_sec_SRPC_complex)
   KLMA 50434 peptide → KLMA 50434 translocate 1  (cytoplasm)

14275. KLMA_50434 signal peptide recognition (KLMA_50434_co_translation_TC_sec_SRC_complex)
   KLMA 50434 translocate 1 → KLMA 50434 translocate 2  (cytoplasm)

14276. Biding of KLMA_50434-SRPC-SRC to the translocator SEC61C SRCPC and SRC dissociation (KLMA_50434_co_translation_TC_sec_SEC61C_complex)
   2 H2O + 2 GTP + KLMA 50434 translocate 2 → H+ + 2 phosphate + 2 GDP + KLMA 50434 translocate 3  (cytoplasm)

14277. Biding of KLMA_50434-SRPC-SRC to the translocator SEC61C alternative SRCPC and SRC dissociation (KLMA_50434_co_translation_TC_sec_SSH1C_complex)
   2 H2O + 2 GTP + KLMA 50434 translocate 2 → H+ + 2 phosphate + 2 GDP + KLMA 50434 translocate 3  (cytoplasm)

14278. KLMA_50447 signal peptide recognition (KLMA_50447_co_translation_TC_sec_SRPC_complex)
   KLMA 50447 peptide → KLMA 50447 translocate 1  (cytoplasm)

14279. KLMA_50447 signal peptide recognition (KLMA_50447_co_translation_TC_sec_SRC_complex)
   KLMA 50447 translocate 1 → KLMA 50447 translocate 2  (cytoplasm)

14280. Biding of KLMA_50447-SRPC-SRC to the translocator SEC61C SRCPC and SRC dissociation (KLMA_50447_co_translation_TC_sec_SEC61C_complex)
   2 H2O + 2 GTP + KLMA 50447 translocate 2 → H+ + 2 phosphate + 2 GDP + KLMA 50447 translocate 3  (cytoplasm)

14281. Biding of KLMA_50447-SRPC-SRC to the translocator SEC61C alternative SRCPC and SRC dissociation (KLMA_50447_co_translation_TC_sec_SSH1C_complex)
   2 H2O + 2 GTP + KLMA 50447 translocate 2 → H+ + 2 phosphate + 2 GDP + KLMA 50447 translocate 3  (cytoplasm)

14282. KLMA_50452 folding into c (KLMA_50452_folding_c)
   KLMA 50452 peptide → KLMA 50452 folding  (cytoplasm)

14283. KLMA_50452 Misfolding (KLMA_50452_misfold_c)
   KLMA 50452 folding → KLMA 50452 misfolding  (cytoplasm)

14284. KLMA_50452 Misfolding (KLMA_50452_degradation_misfolding_c)
   KLMA 50452 misfolding → KLMA 50452 subunit  (cytoplasm)

14285. r_KLMA_50452_subunit_degradation
   535 ATP + 535 H2O + KLMA 50452 subunit → 535 H+ + 535 ADP + 535 phosphate + 24 L-glycine + 37 L-serine + 18 L-glutamate + 15 L-glutamine + 31 L-aspartate + 27 L-alanine + 17 L-asparagine + 17 L-arginine + 27 L-threonine + 5 L-cysteine + L-tryptophan + 6 L-methionine + 43 L-leucine + 28 L-valine + 33 L-isoleucine + 27 L-lysine + 19 L-proline + 7 L-histidine + 18 L-phenylalanine + 13 L-tyrosine  (cytoplasm)

14286. KLMA_50459 folding into c (KLMA_50459_folding_c)
   KLMA 50459 peptide → KLMA 50459 folding  (cytoplasm)

14287. KLMA_50459 Misfolding (KLMA_50459_misfold_c)
   KLMA 50459 folding → KLMA 50459 misfolding  (cytoplasm)

14288. KLMA_50459 Misfolding (KLMA_50459_degradation_misfolding_c)
   KLMA 50459 misfolding → KLMA 50459 subunit  (cytoplasm)

14289. r_KLMA_50459_subunit_degradation
   192 ATP + 192 H2O + KLMA 50459 subunit → 192 H+ + 192 ADP + 192 phosphate + 18 L-glycine + 10 L-serine + 7 L-glutamate + 8 L-glutamine + 10 L-aspartate + 14 L-alanine + 4 L-asparagine + 9 L-arginine + 11 L-threonine + L-cysteine + 2 L-methionine + 8 L-leucine + 14 L-valine + 11 L-isoleucine + 7 L-lysine + 5 L-proline + 2 L-histidine + 4 L-phenylalanine + 4 L-tyrosine  (cytoplasm)

14290. KLMA_50467 folding into c (KLMA_50467_folding_c)
   KLMA 50467 peptide → KLMA 50467 folding  (cytoplasm)

14291. KLMA_50467 Misfolding (KLMA_50467_misfold_c)
   KLMA 50467 folding → KLMA 50467 misfolding  (cytoplasm)

14292. KLMA_50467 Misfolding (KLMA_50467_degradation_misfolding_c)
   KLMA 50467 misfolding → KLMA 50467 subunit  (cytoplasm)

14293. r_KLMA_50467_subunit_degradation
   308 ATP + 308 H2O + KLMA 50467 subunit → 308 H+ + 308 ADP + 308 phosphate + 21 L-glycine + 19 L-serine + 17 L-glutamate + 8 L-glutamine + 16 L-aspartate + 12 L-alanine + 8 L-asparagine + 6 L-arginine + 17 L-threonine + 3 L-cysteine + L-tryptophan + 4 L-methionine + 13 L-leucine + 27 L-valine + 23 L-isoleucine + 17 L-lysine + 5 L-proline + 7 L-histidine + 9 L-phenylalanine + 5 L-tyrosine  (cytoplasm)

14294. KLMA_50471 folding into c (KLMA_50471_folding_c)
   KLMA 50471 peptide → KLMA 50471 folding  (cytoplasm)

14295. KLMA_50471 Misfolding (KLMA_50471_misfold_c)
   KLMA 50471 folding → KLMA 50471 misfolding  (cytoplasm)

14296. KLMA_50471 Misfolding (KLMA_50471_degradation_misfolding_c)
   KLMA 50471 misfolding → KLMA 50471 subunit  (cytoplasm)

14297. r_KLMA_50471_subunit_degradation
   1341 ATP + 1341 H2O + KLMA 50471 subunit → 1341 H+ + 1341 ADP + 1341 phosphate + 54 L-glycine + 86 L-serine + 82 L-glutamate + 36 L-glutamine + 60 L-aspartate + 73 L-alanine + 60 L-asparagine + 39 L-arginine + 55 L-threonine + 3 L-cysteine + 9 L-tryptophan + 7 L-methionine + 103 L-leucine + 80 L-valine + 66 L-isoleucine + 69 L-lysine + 46 L-proline + 9 L-histidine + 54 L-phenylalanine + 42 L-tyrosine  (cytoplasm)

14298. KLMA_50477 folding into c (KLMA_50477_folding_c)
   KLMA 50477 peptide → KLMA 50477 folding  (cytoplasm)

14299. KLMA_50477 Misfolding (KLMA_50477_misfold_c)
   KLMA 50477 folding → KLMA 50477 misfolding  (cytoplasm)

14300. KLMA_50477 Misfolding (KLMA_50477_degradation_misfolding_c)
   KLMA 50477 misfolding → KLMA 50477 subunit  (cytoplasm)

14301. r_KLMA_50477_subunit_degradation
   336 ATP + 336 H2O + KLMA 50477 subunit → 336 H+ + 336 ADP + 336 phosphate + 18 L-glycine + 15 L-serine + 12 L-glutamate + 12 L-glutamine + 21 L-aspartate + 13 L-alanine + 14 L-asparagine + 6 L-arginine + 14 L-threonine + 10 L-cysteine + 6 L-tryptophan + 3 L-methionine + 29 L-leucine + 27 L-valine + 10 L-isoleucine + 21 L-lysine + 5 L-proline + 6 L-histidine + 9 L-phenylalanine + 9 L-tyrosine  (cytoplasm)

14302. KLMA_50482 signal peptide recognition (KLMA_50482_co_translation_TC_sec_SRPC_complex)
   KLMA 50482 peptide → KLMA 50482 translocate 1  (cytoplasm)

14303. KLMA_50482 signal peptide recognition (KLMA_50482_co_translation_TC_sec_SRC_complex)
   KLMA 50482 translocate 1 → KLMA 50482 translocate 2  (cytoplasm)

14304. Biding of KLMA_50482-SRPC-SRC to the translocator SEC61C SRCPC and SRC dissociation (KLMA_50482_co_translation_TC_sec_SEC61C_complex)
   2 H2O + 2 GTP + KLMA 50482 translocate 2 → H+ + 2 phosphate + 2 GDP + KLMA 50482 translocate 3  (cytoplasm)

14305. Biding of KLMA_50482-SRPC-SRC to the translocator SEC61C alternative SRCPC and SRC dissociation (KLMA_50482_co_translation_TC_sec_SSH1C_complex)
   2 H2O + 2 GTP + KLMA 50482 translocate 2 → H+ + 2 phosphate + 2 GDP + KLMA 50482 translocate 3  (cytoplasm)

14306. KLMA_50488 folding into c (KLMA_50488_folding_c)
   KLMA 50488 peptide → KLMA 50488 folding  (cytoplasm)

14307. KLMA_50488 Misfolding (KLMA_50488_misfold_c)
   KLMA 50488 folding → KLMA 50488 misfolding  (cytoplasm)

14308. KLMA_50488 Misfolding (KLMA_50488_degradation_misfolding_c)
   KLMA 50488 misfolding → KLMA 50488 subunit  (cytoplasm)

14309. r_KLMA_50488_subunit_degradation
   689 ATP + 689 H2O + KLMA 50488 subunit → 689 H+ + 689 ADP + 689 phosphate + 32 L-glycine + 38 L-serine + 32 L-glutamate + 14 L-glutamine + 37 L-aspartate + 43 L-alanine + 38 L-asparagine + 21 L-arginine + 23 L-threonine + 5 L-cysteine + 4 L-tryptophan + 12 L-methionine + 48 L-leucine + 41 L-valine + 33 L-isoleucine + 36 L-lysine + 22 L-proline + 6 L-histidine + 24 L-phenylalanine + 22 L-tyrosine  (cytoplasm)

14310. KLMA_50492 folding into c (KLMA_50492_folding_c)
   KLMA 50492 peptide → KLMA 50492 folding  (cytoplasm)

14311. KLMA_50492 Misfolding (KLMA_50492_misfold_c)
   KLMA 50492 folding → KLMA 50492 misfolding  (cytoplasm)

14312. KLMA_50492 Misfolding (KLMA_50492_degradation_misfolding_c)
   KLMA 50492 misfolding → KLMA 50492 subunit  (cytoplasm)

14313. r_KLMA_50492_subunit_degradation
   700 ATP + 700 H2O + KLMA 50492 subunit → 700 H+ + 700 ADP + 700 phosphate + 24 L-glycine + 55 L-serine + 41 L-glutamate + 23 L-glutamine + 37 L-aspartate + 21 L-alanine + 26 L-asparagine + 26 L-arginine + 22 L-threonine + 3 L-cysteine + 11 L-tryptophan + 10 L-methionine + 56 L-leucine + 35 L-valine + 34 L-isoleucine + 34 L-lysine + 28 L-proline + 14 L-histidine + 18 L-phenylalanine + 22 L-tyrosine  (cytoplasm)

14314. KLMA_50503 folding into c (KLMA_50503_folding_c)
   KLMA 50503 peptide → KLMA 50503 folding  (cytoplasm)

14315. KLMA_50503 Misfolding (KLMA_50503_misfold_c)
   KLMA 50503 folding → KLMA 50503 misfolding  (cytoplasm)

14316. KLMA_50503 Misfolding (KLMA_50503_degradation_misfolding_c)
   KLMA 50503 misfolding → KLMA 50503 subunit  (cytoplasm)

14317. r_KLMA_50503_subunit_degradation
   473 ATP + 473 H2O + KLMA 50503 subunit → 473 H+ + 473 ADP + 473 phosphate + 29 L-glycine + 26 L-serine + 24 L-glutamate + 9 L-glutamine + 23 L-aspartate + 29 L-alanine + 15 L-asparagine + 12 L-arginine + 14 L-threonine + 9 L-cysteine + 2 L-tryptophan + 5 L-methionine + 33 L-leucine + 32 L-valine + 28 L-isoleucine + 31 L-lysine + 21 L-proline + 6 L-histidine + 11 L-phenylalanine + 6 L-tyrosine  (cytoplasm)

14318. KLMA_50506 signal peptide recognition (KLMA_50506_co_translation_TC_sec_SRPC_complex)
   KLMA 50506 peptide → KLMA 50506 translocate 1  (cytoplasm)

14319. KLMA_50506 signal peptide recognition (KLMA_50506_co_translation_TC_sec_SRC_complex)
   KLMA 50506 translocate 1 → KLMA 50506 translocate 2  (cytoplasm)

14320. Biding of KLMA_50506-SRPC-SRC to the translocator SEC61C SRCPC and SRC dissociation (KLMA_50506_co_translation_TC_sec_SEC61C_complex)
   2 H2O + 2 GTP + KLMA 50506 translocate 2 → H+ + 2 phosphate + 2 GDP + KLMA 50506 translocate 3  (cytoplasm)

14321. Biding of KLMA_50506-SRPC-SRC to the translocator SEC61C alternative SRCPC and SRC dissociation (KLMA_50506_co_translation_TC_sec_SSH1C_complex)
   2 H2O + 2 GTP + KLMA 50506 translocate 2 → H+ + 2 phosphate + 2 GDP + KLMA 50506 translocate 3  (cytoplasm)

14322. KLMA_50507_Post_translation_PSTA_sec_RAC_complex
   KLMA 50507 peptide → KLMA 50507 translocate 1  (cytoplasm)

14323. KLMA_50507_Post_translation_PSTA_sec_Ssa1_Ydj1_Snl1_complex
   ATP + H2O + KLMA 50507 translocate 1 → H+ + ADP + phosphate + KLMA 50507 translocate 2  (cytoplasm)

14324. KLMA_50507_Post_translation_PSTA_sec_SEC61SEC63C_complex
   KLMA 50507 translocate 2 → KLMA 50507 translocate 3  (cytoplasm)

14325. KLMA_50519 folding into c (KLMA_50519_folding_c)
   KLMA 50519 peptide → KLMA 50519 folding  (cytoplasm)

14326. KLMA_50519 Misfolding (KLMA_50519_misfold_c)
   KLMA 50519 folding → KLMA 50519 misfolding  (cytoplasm)

14327. KLMA_50519 Misfolding (KLMA_50519_degradation_misfolding_c)
   KLMA 50519 misfolding → KLMA 50519 subunit  (cytoplasm)

14328. r_KLMA_50519_subunit_degradation
   382 ATP + 382 H2O + KLMA 50519 subunit → 382 H+ + 382 ADP + 382 phosphate + 15 L-glycine + 19 L-serine + 20 L-glutamate + 9 L-glutamine + 16 L-aspartate + 19 L-alanine + 16 L-asparagine + 9 L-arginine + 15 L-threonine + 7 L-cysteine + 3 L-tryptophan + 6 L-methionine + 26 L-leucine + 26 L-valine + 17 L-isoleucine + 21 L-lysine + 16 L-proline + 6 L-histidine + 14 L-phenylalanine + 15 L-tyrosine  (cytoplasm)

14329. KLMA_50533 folding into c (KLMA_50533_folding_c)
   KLMA 50533 peptide → KLMA 50533 folding  (cytoplasm)

14330. KLMA_50533 Misfolding (KLMA_50533_misfold_c)
   KLMA 50533 folding → KLMA 50533 misfolding  (cytoplasm)

14331. KLMA_50533 Misfolding (KLMA_50533_degradation_misfolding_c)
   KLMA 50533 misfolding → KLMA 50533 subunit  (cytoplasm)

14332. r_KLMA_50533_subunit_degradation
   889 ATP + 889 H2O + KLMA 50533 subunit → 889 H+ + 889 ADP + 889 phosphate + 62 L-glycine + 46 L-serine + 44 L-glutamate + 17 L-glutamine + 38 L-aspartate + 57 L-alanine + 17 L-asparagine + 31 L-arginine + 37 L-threonine + 8 L-cysteine + 13 L-tryptophan + 9 L-methionine + 51 L-leucine + 66 L-valine + 38 L-isoleucine + 37 L-lysine + 39 L-proline + 23 L-histidine + 24 L-phenylalanine + 28 L-tyrosine  (cytoplasm)

14333. KLMA_50536 folding into c (KLMA_50536_folding_c)
   KLMA 50536 peptide → KLMA 50536 folding  (cytoplasm)

14334. KLMA_50536 Misfolding (KLMA_50536_misfold_c)
   KLMA 50536 folding → KLMA 50536 misfolding  (cytoplasm)

14335. KLMA_50536 Misfolding (KLMA_50536_degradation_misfolding_c)
   KLMA 50536 misfolding → KLMA 50536 subunit  (cytoplasm)

14336. r_KLMA_50536_subunit_degradation
   457 ATP + 457 H2O + KLMA 50536 subunit → 457 H+ + 457 ADP + 457 phosphate + 14 L-glycine + 30 L-serine + 31 L-glutamate + 10 L-glutamine + 31 L-aspartate + 10 L-alanine + 22 L-asparagine + 17 L-arginine + 21 L-threonine + 4 L-cysteine + 3 L-tryptophan + 9 L-methionine + 40 L-leucine + 13 L-valine + 22 L-isoleucine + 25 L-lysine + 14 L-proline + 6 L-histidine + 16 L-phenylalanine + 15 L-tyrosine  (cytoplasm)

14337. KLMA_50550_Post_translation_PSTA_sec_RAC_complex
   KLMA 50550 peptide → KLMA 50550 translocate 1  (cytoplasm)

14338. KLMA_50550_Post_translation_PSTA_sec_Ssa1_Ydj1_Snl1_complex
   ATP + H2O + KLMA 50550 translocate 1 → H+ + ADP + phosphate + KLMA 50550 translocate 2  (cytoplasm)

14339. KLMA_50550_Post_translation_PSTA_sec_SEC61SEC63C_complex
   KLMA 50550 translocate 2 → KLMA 50550 translocate 3  (cytoplasm)

14340. KLMA_50565 folding into c (KLMA_50565_folding_c)
   KLMA 50565 peptide → KLMA 50565 folding  (cytoplasm)

14341. KLMA_50565 Misfolding (KLMA_50565_misfold_c)
   KLMA 50565 folding → KLMA 50565 misfolding  (cytoplasm)

14342. KLMA_50565 Misfolding (KLMA_50565_degradation_misfolding_c)
   KLMA 50565 misfolding → KLMA 50565 subunit  (cytoplasm)

14343. r_KLMA_50565_subunit_degradation
   192 ATP + 192 H2O + KLMA 50565 subunit → 192 H+ + 192 ADP + 192 phosphate + 12 L-glycine + 12 L-serine + 8 L-glutamate + 6 L-glutamine + 8 L-aspartate + 10 L-alanine + 8 L-asparagine + 4 L-arginine + 11 L-threonine + 7 L-cysteine + L-tryptophan + 5 L-methionine + 7 L-leucine + 9 L-valine + 15 L-isoleucine + 8 L-lysine + 7 L-proline + 2 L-histidine + 5 L-phenylalanine + 4 L-tyrosine  (cytoplasm)

14344. KLMA_50573 signal peptide recognition (KLMA_50573_co_translation_TC_sec_SRPC_complex)
   KLMA 50573 peptide → KLMA 50573 translocate 1  (cytoplasm)

14345. KLMA_50573 signal peptide recognition (KLMA_50573_co_translation_TC_sec_SRC_complex)
   KLMA 50573 translocate 1 → KLMA 50573 translocate 2  (cytoplasm)

14346. Biding of KLMA_50573-SRPC-SRC to the translocator SEC61C SRCPC and SRC dissociation (KLMA_50573_co_translation_TC_sec_SEC61C_complex)
   2 H2O + 2 GTP + KLMA 50573 translocate 2 → H+ + 2 phosphate + 2 GDP + KLMA 50573 translocate 3  (cytoplasm)

14347. Biding of KLMA_50573-SRPC-SRC to the translocator SEC61C alternative SRCPC and SRC dissociation (KLMA_50573_co_translation_TC_sec_SSH1C_complex)
   2 H2O + 2 GTP + KLMA 50573 translocate 2 → H+ + 2 phosphate + 2 GDP + KLMA 50573 translocate 3  (cytoplasm)

14348. KLMA_50575 folding into c (KLMA_50575_folding_c)
   KLMA 50575 peptide → KLMA 50575 folding  (cytoplasm)

14349. KLMA_50575 Misfolding (KLMA_50575_misfold_c)
   KLMA 50575 folding → KLMA 50575 misfolding  (cytoplasm)

14350. KLMA_50575 Misfolding (KLMA_50575_degradation_misfolding_c)
   KLMA 50575 misfolding → KLMA 50575 subunit  (cytoplasm)

14351. r_KLMA_50575_subunit_degradation
   1125 ATP + 1125 H2O + KLMA 50575 subunit → 1125 H+ + 1125 ADP + 1125 phosphate + 34 L-glycine + 79 L-serine + 60 L-glutamate + 30 L-glutamine + 57 L-aspartate + 35 L-alanine + 45 L-asparagine + 33 L-arginine + 50 L-threonine + 9 L-cysteine + 9 L-tryptophan + 17 L-methionine + 101 L-leucine + 43 L-valine + 70 L-isoleucine + 68 L-lysine + 36 L-proline + 18 L-histidine + 44 L-phenylalanine + 29 L-tyrosine  (cytoplasm)

14352. KLMA_50578_Post_translation_PSTA_sec_RAC_complex
   KLMA 50578 peptide → KLMA 50578 translocate 1  (cytoplasm)

14353. KLMA_50578_Post_translation_PSTA_sec_Ssa1_Ydj1_Snl1_complex
   ATP + H2O + KLMA 50578 translocate 1 → H+ + ADP + phosphate + KLMA 50578 translocate 2  (cytoplasm)

14354. KLMA_50578_Post_translation_PSTA_sec_SEC61SEC63C_complex
   KLMA 50578 translocate 2 → KLMA 50578 translocate 3  (cytoplasm)

14355. KLMA_50592 folding into c (KLMA_50592_folding_c)
   KLMA 50592 peptide → KLMA 50592 folding  (cytoplasm)

14356. KLMA_50592 Misfolding (KLMA_50592_misfold_c)
   KLMA 50592 folding → KLMA 50592 misfolding  (cytoplasm)

14357. KLMA_50592 Misfolding (KLMA_50592_degradation_misfolding_c)
   KLMA 50592 misfolding → KLMA 50592 subunit  (cytoplasm)

14358. r_KLMA_50592_subunit_degradation
   796 ATP + 796 H2O + KLMA 50592 subunit → 796 H+ + 796 ADP + 796 phosphate + 44 L-glycine + 38 L-serine + 50 L-glutamate + 21 L-glutamine + 36 L-aspartate + 70 L-alanine + 22 L-asparagine + 28 L-arginine + 49 L-threonine + 2 L-cysteine + L-tryptophan + 9 L-methionine + 47 L-leucine + 53 L-valine + 35 L-isoleucine + 46 L-lysine + 21 L-proline + 6 L-histidine + 27 L-phenylalanine + 9 L-tyrosine  (cytoplasm)

14359. sec_RAC_complex_formation
   KLMA 50592 folding + KLMA 30546 folding + KLMA 80181 folding → sec RAC complex  (cytoplasm)

14360. KLMA_50597 signal peptide recognition (KLMA_50597_co_translation_TC_sec_SRPC_complex)
   KLMA 50597 peptide → KLMA 50597 translocate 1  (cytoplasm)

14361. KLMA_50597 signal peptide recognition (KLMA_50597_co_translation_TC_sec_SRC_complex)
   KLMA 50597 translocate 1 → KLMA 50597 translocate 2  (cytoplasm)

14362. Biding of KLMA_50597-SRPC-SRC to the translocator SEC61C SRCPC and SRC dissociation (KLMA_50597_co_translation_TC_sec_SEC61C_complex)
   2 H2O + 2 GTP + KLMA 50597 translocate 2 → H+ + 2 phosphate + 2 GDP + KLMA 50597 translocate 3  (cytoplasm)

14363. Biding of KLMA_50597-SRPC-SRC to the translocator SEC61C alternative SRCPC and SRC dissociation (KLMA_50597_co_translation_TC_sec_SSH1C_complex)
   2 H2O + 2 GTP + KLMA 50597 translocate 2 → H+ + 2 phosphate + 2 GDP + KLMA 50597 translocate 3  (cytoplasm)

14364. KLMA_50608 folding into c (KLMA_50608_folding_c)
   KLMA 50608 peptide → KLMA 50608 folding  (cytoplasm)

14365. KLMA_50608 Misfolding (KLMA_50608_misfold_c)
   KLMA 50608 folding → KLMA 50608 misfolding  (cytoplasm)

14366. KLMA_50608 Misfolding (KLMA_50608_degradation_misfolding_c)
   KLMA 50608 misfolding → KLMA 50608 subunit  (cytoplasm)

14367. r_KLMA_50608_subunit_degradation
   404 ATP + 404 H2O + KLMA 50608 subunit → 404 H+ + 404 ADP + 404 phosphate + 27 L-glycine + 17 L-serine + 15 L-glutamate + 9 L-glutamine + 25 L-aspartate + 18 L-alanine + 12 L-asparagine + 10 L-arginine + 26 L-threonine + 5 L-cysteine + 2 L-tryptophan + 5 L-methionine + 37 L-leucine + 18 L-valine + 15 L-isoleucine + 24 L-lysine + 14 L-proline + 6 L-histidine + 17 L-phenylalanine + 10 L-tyrosine  (cytoplasm)

14368. KLMA_50609 signal peptide recognition (KLMA_50609_co_translation_TC_sec_SRPC_complex)
   KLMA 50609 peptide → KLMA 50609 translocate 1  (cytoplasm)

14369. KLMA_50609 signal peptide recognition (KLMA_50609_co_translation_TC_sec_SRC_complex)
   KLMA 50609 translocate 1 → KLMA 50609 translocate 2  (cytoplasm)

14370. Biding of KLMA_50609-SRPC-SRC to the translocator SEC61C SRCPC and SRC dissociation (KLMA_50609_co_translation_TC_sec_SEC61C_complex)
   2 H2O + 2 GTP + KLMA 50609 translocate 2 → H+ + 2 phosphate + 2 GDP + KLMA 50609 translocate 3  (cytoplasm)

14371. Biding of KLMA_50609-SRPC-SRC to the translocator SEC61C alternative SRCPC and SRC dissociation (KLMA_50609_co_translation_TC_sec_SSH1C_complex)
   2 H2O + 2 GTP + KLMA 50609 translocate 2 → H+ + 2 phosphate + 2 GDP + KLMA 50609 translocate 3  (cytoplasm)

14372. KLMA_50610 folding into c (KLMA_50610_folding_c)
   KLMA 50610 peptide → KLMA 50610 folding  (cytoplasm)

14373. KLMA_50610 Misfolding (KLMA_50610_misfold_c)
   KLMA 50610 folding → KLMA 50610 misfolding  (cytoplasm)

14374. KLMA_50610 Misfolding (KLMA_50610_degradation_misfolding_c)
   KLMA 50610 misfolding → KLMA 50610 subunit  (cytoplasm)

14375. r_KLMA_50610_subunit_degradation
   564 ATP + 564 H2O + KLMA 50610 subunit → 564 H+ + 564 ADP + 564 phosphate + 41 L-glycine + 22 L-serine + 31 L-glutamate + 9 L-glutamine + 26 L-aspartate + 17 L-alanine + 21 L-asparagine + 21 L-arginine + 27 L-threonine + 2 L-cysteine + 5 L-tryptophan + 6 L-methionine + 45 L-leucine + 37 L-valine + 27 L-isoleucine + 34 L-lysine + 18 L-proline + 9 L-histidine + 18 L-phenylalanine + 19 L-tyrosine  (cytoplasm)

14376. KLMA_50613 folding into c (KLMA_50613_folding_c)
   KLMA 50613 peptide → KLMA 50613 folding  (cytoplasm)

14377. KLMA_50613 Misfolding (KLMA_50613_misfold_c)
   KLMA 50613 folding → KLMA 50613 misfolding  (cytoplasm)

14378. KLMA_50613 Misfolding (KLMA_50613_degradation_misfolding_c)
   KLMA 50613 misfolding → KLMA 50613 subunit  (cytoplasm)

14379. r_KLMA_50613_subunit_degradation
   650 ATP + 650 H2O + KLMA 50613 subunit → 650 H+ + 650 ADP + 650 phosphate + 26 L-glycine + 50 L-serine + 30 L-glutamate + 15 L-glutamine + 29 L-aspartate + 26 L-alanine + 31 L-asparagine + 14 L-arginine + 31 L-threonine + 17 L-cysteine + 4 L-tryptophan + 6 L-methionine + 46 L-leucine + 28 L-valine + 43 L-isoleucine + 34 L-lysine + 15 L-proline + 15 L-histidine + 23 L-phenylalanine + 18 L-tyrosine  (cytoplasm)

14380. KLMA_50619 folding into c (KLMA_50619_folding_c)
   KLMA 50619 peptide → KLMA 50619 folding  (cytoplasm)

14381. KLMA_50619 Misfolding (KLMA_50619_misfold_c)
   KLMA 50619 folding → KLMA 50619 misfolding  (cytoplasm)

14382. KLMA_50619 Misfolding (KLMA_50619_degradation_misfolding_c)
   KLMA 50619 misfolding → KLMA 50619 subunit  (cytoplasm)

14383. r_KLMA_50619_subunit_degradation
   521 ATP + 521 H2O + KLMA 50619 subunit → 521 H+ + 521 ADP + 521 phosphate + 18 L-glycine + 24 L-serine + 18 L-glutamate + 67 L-glutamine + 17 L-aspartate + 28 L-alanine + 33 L-asparagine + 18 L-arginine + 17 L-threonine + 6 L-tryptophan + 14 L-methionine + 28 L-leucine + 25 L-valine + 21 L-isoleucine + 11 L-lysine + 13 L-proline + 16 L-histidine + 18 L-phenylalanine + 10 L-tyrosine  (cytoplasm)

14384. KLMA_50625_Post_translation_PSTA_sec_RAC_complex
   KLMA 50625 peptide → KLMA 50625 translocate 1  (cytoplasm)

14385. KLMA_50625_Post_translation_PSTA_sec_Ssa1_Ydj1_Snl1_complex
   ATP + H2O + KLMA 50625 translocate 1 → H+ + ADP + phosphate + KLMA 50625 translocate 2  (cytoplasm)

14386. KLMA_50625_Post_translation_PSTA_sec_SEC61SEC63C_complex
   KLMA 50625 translocate 2 → KLMA 50625 translocate 3  (cytoplasm)

14387. KLMA_50631 folding into c (KLMA_50631_folding_c)
   KLMA 50631 peptide → KLMA 50631 folding  (cytoplasm)

14388. KLMA_50631 Misfolding (KLMA_50631_misfold_c)
   KLMA 50631 folding → KLMA 50631 misfolding  (cytoplasm)

14389. KLMA_50631 Misfolding (KLMA_50631_degradation_misfolding_c)
   KLMA 50631 misfolding → KLMA 50631 subunit  (cytoplasm)

14390. r_KLMA_50631_subunit_degradation
   646 ATP + 646 H2O + KLMA 50631 subunit → 646 H+ + 646 ADP + 646 phosphate + 33 L-glycine + 28 L-serine + 41 L-glutamate + 14 L-glutamine + 28 L-aspartate + 26 L-alanine + 25 L-asparagine + 22 L-arginine + 20 L-threonine + 3 L-cysteine + 5 L-tryptophan + 11 L-methionine + 48 L-leucine + 33 L-valine + 30 L-isoleucine + 44 L-lysine + 30 L-proline + 8 L-histidine + 28 L-phenylalanine + 21 L-tyrosine  (cytoplasm)

14391. KLMA_50635 folding into c (KLMA_50635_folding_c)
   KLMA 50635 peptide → KLMA 50635 folding  (cytoplasm)

14392. KLMA_50635 Misfolding (KLMA_50635_misfold_c)
   KLMA 50635 folding → KLMA 50635 misfolding  (cytoplasm)

14393. KLMA_50635 Misfolding (KLMA_50635_degradation_misfolding_c)
   KLMA 50635 misfolding → KLMA 50635 subunit  (cytoplasm)

14394. r_KLMA_50635_subunit_degradation
   634 ATP + 634 H2O + KLMA 50635 subunit → 634 H+ + 634 ADP + 634 phosphate + 34 L-glycine + 28 L-serine + 25 L-glutamate + 16 L-glutamine + 27 L-aspartate + 36 L-alanine + 25 L-asparagine + 14 L-arginine + 24 L-threonine + 12 L-cysteine + 5 L-tryptophan + 21 L-methionine + 48 L-leucine + 27 L-valine + 41 L-isoleucine + 32 L-lysine + 21 L-proline + 14 L-histidine + 22 L-phenylalanine + 17 L-tyrosine  (cytoplasm)

14395. KLMA_50636 folding into c (KLMA_50636_folding_c)
   KLMA 50636 peptide → KLMA 50636 folding  (cytoplasm)

14396. KLMA_50636 Misfolding (KLMA_50636_misfold_c)
   KLMA 50636 folding → KLMA 50636 misfolding  (cytoplasm)

14397. KLMA_50636 Misfolding (KLMA_50636_degradation_misfolding_c)
   KLMA 50636 misfolding → KLMA 50636 subunit  (cytoplasm)

14398. r_KLMA_50636_subunit_degradation
   296 ATP + 296 H2O + KLMA 50636 subunit → 296 H+ + 296 ADP + 296 phosphate + 18 L-glycine + 12 L-serine + 14 L-glutamate + 5 L-glutamine + 16 L-aspartate + 8 L-alanine + 8 L-asparagine + 7 L-arginine + 23 L-threonine + 4 L-cysteine + 2 L-tryptophan + 6 L-methionine + 26 L-leucine + 15 L-valine + 17 L-isoleucine + 16 L-lysine + 11 L-proline + 6 L-histidine + 11 L-phenylalanine + 4 L-tyrosine  (cytoplasm)

14399. KLMA_50637 signal peptide recognition (KLMA_50637_co_translation_TC_sec_SRPC_complex)
   KLMA 50637 peptide → KLMA 50637 translocate 1  (cytoplasm)

14400. KLMA_50637 signal peptide recognition (KLMA_50637_co_translation_TC_sec_SRC_complex)
   KLMA 50637 translocate 1 → KLMA 50637 translocate 2  (cytoplasm)

14401. Biding of KLMA_50637-SRPC-SRC to the translocator SEC61C SRCPC and SRC dissociation (KLMA_50637_co_translation_TC_sec_SEC61C_complex)
   2 H2O + 2 GTP + KLMA 50637 translocate 2 → H+ + 2 phosphate + 2 GDP + KLMA 50637 translocate 3  (cytoplasm)

14402. Biding of KLMA_50637-SRPC-SRC to the translocator SEC61C alternative SRCPC and SRC dissociation (KLMA_50637_co_translation_TC_sec_SSH1C_complex)
   2 H2O + 2 GTP + KLMA 50637 translocate 2 → H+ + 2 phosphate + 2 GDP + KLMA 50637 translocate 3  (cytoplasm)

14403. KLMA_60002_Post_translation_PSTA_sec_RAC_complex
   KLMA 60002 peptide → KLMA 60002 translocate 1  (cytoplasm)

14404. KLMA_60002_Post_translation_PSTA_sec_Ssa1_Ydj1_Snl1_complex
   ATP + H2O + KLMA 60002 translocate 1 → H+ + ADP + phosphate + KLMA 60002 translocate 2  (cytoplasm)

14405. KLMA_60002_Post_translation_PSTA_sec_SEC61SEC63C_complex
   KLMA 60002 translocate 2 → KLMA 60002 translocate 3  (cytoplasm)

14406. KLMA_60006 folding into c (KLMA_60006_folding_c)
   KLMA 60006 peptide → KLMA 60006 folding  (cytoplasm)

14407. KLMA_60006 Misfolding (KLMA_60006_misfold_c)
   KLMA 60006 folding → KLMA 60006 misfolding  (cytoplasm)

14408. KLMA_60006 Misfolding (KLMA_60006_degradation_misfolding_c)
   KLMA 60006 misfolding → KLMA 60006 subunit  (cytoplasm)

14409. r_KLMA_60006_subunit_degradation
   731 ATP + 731 H2O + KLMA 60006 subunit → 731 H+ + 731 ADP + 731 phosphate + 40 L-glycine + 30 L-serine + 44 L-glutamate + 18 L-glutamine + 44 L-aspartate + 28 L-alanine + 22 L-asparagine + 26 L-arginine + 33 L-threonine + 3 L-cysteine + 12 L-tryptophan + 15 L-methionine + 51 L-leucine + 25 L-valine + 32 L-isoleucine + 36 L-lysine + 36 L-proline + 10 L-histidine + 33 L-phenylalanine + 26 L-tyrosine  (cytoplasm)

14410. KLMA_60009 signal peptide recognition (KLMA_60009_co_translation_TC_sec_SRPC_complex)
   KLMA 60009 peptide → KLMA 60009 translocate 1  (cytoplasm)

14411. KLMA_60009 signal peptide recognition (KLMA_60009_co_translation_TC_sec_SRC_complex)
   KLMA 60009 translocate 1 → KLMA 60009 translocate 2  (cytoplasm)

14412. Biding of KLMA_60009-SRPC-SRC to the translocator SEC61C SRCPC and SRC dissociation (KLMA_60009_co_translation_TC_sec_SEC61C_complex)
   2 H2O + 2 GTP + KLMA 60009 translocate 2 → H+ + 2 phosphate + 2 GDP + KLMA 60009 translocate 3  (cytoplasm)

14413. Biding of KLMA_60009-SRPC-SRC to the translocator SEC61C alternative SRCPC and SRC dissociation (KLMA_60009_co_translation_TC_sec_SSH1C_complex)
   2 H2O + 2 GTP + KLMA 60009 translocate 2 → H+ + 2 phosphate + 2 GDP + KLMA 60009 translocate 3  (cytoplasm)

14414. KLMA_60019 folding into c (KLMA_60019_folding_c)
   KLMA 60019 peptide → KLMA 60019 folding  (cytoplasm)

14415. KLMA_60019 Misfolding (KLMA_60019_misfold_c)
   KLMA 60019 folding → KLMA 60019 misfolding  (cytoplasm)

14416. KLMA_60019 Misfolding (KLMA_60019_degradation_misfolding_c)
   KLMA 60019 misfolding → KLMA 60019 subunit  (cytoplasm)

14417. r_KLMA_60019_subunit_degradation
   352 ATP + 352 H2O + KLMA 60019 subunit → 352 H+ + 352 ADP + 352 phosphate + 20 L-glycine + 14 L-serine + 23 L-glutamate + 15 L-glutamine + 15 L-aspartate + 15 L-alanine + 6 L-asparagine + 20 L-arginine + 16 L-threonine + 3 L-cysteine + 5 L-tryptophan + 4 L-methionine + 21 L-leucine + 19 L-valine + 18 L-isoleucine + 11 L-lysine + 16 L-proline + 13 L-histidine + 9 L-phenylalanine + 9 L-tyrosine  (cytoplasm)

14418. KLMA_60024 folding into c (KLMA_60024_folding_c)
   KLMA 60024 peptide → KLMA 60024 folding  (cytoplasm)

14419. KLMA_60024 Misfolding (KLMA_60024_misfold_c)
   KLMA 60024 folding → KLMA 60024 misfolding  (cytoplasm)

14420. KLMA_60024 Misfolding (KLMA_60024_degradation_misfolding_c)
   KLMA 60024 misfolding → KLMA 60024 subunit  (cytoplasm)

14421. r_KLMA_60024_subunit_degradation
   306 ATP + 306 H2O + KLMA 60024 subunit → 306 H+ + 306 ADP + 306 phosphate + 18 L-glycine + 12 L-serine + 14 L-glutamate + 7 L-glutamine + 19 L-aspartate + 19 L-alanine + 7 L-asparagine + 5 L-arginine + 7 L-threonine + 6 L-cysteine + 2 L-tryptophan + 13 L-methionine + 18 L-leucine + 23 L-valine + 12 L-isoleucine + 20 L-lysine + 14 L-proline + 6 L-histidine + 12 L-phenylalanine + 3 L-tyrosine  (cytoplasm)

14422. KLMA_60029 folding into c (KLMA_60029_folding_c)
   KLMA 60029 peptide → KLMA 60029 folding  (cytoplasm)

14423. KLMA_60029 Misfolding (KLMA_60029_misfold_c)
   KLMA 60029 folding → KLMA 60029 misfolding  (cytoplasm)

14424. KLMA_60029 Misfolding (KLMA_60029_degradation_misfolding_c)
   KLMA 60029 misfolding → KLMA 60029 subunit  (cytoplasm)

14425. r_KLMA_60029_subunit_degradation
   604 ATP + 604 H2O + KLMA 60029 subunit → 604 H+ + 604 ADP + 604 phosphate + 24 L-glycine + 29 L-serine + 37 L-glutamate + 15 L-glutamine + 25 L-aspartate + 22 L-alanine + 26 L-asparagine + 23 L-arginine + 22 L-threonine + 16 L-cysteine + 8 L-tryptophan + 14 L-methionine + 46 L-leucine + 31 L-valine + 33 L-isoleucine + 36 L-lysine + 16 L-proline + 10 L-histidine + 19 L-phenylalanine + 14 L-tyrosine  (cytoplasm)

14426. KLMA_60032 folding into c (KLMA_60032_folding_c)
   KLMA 60032 peptide → KLMA 60032 folding  (cytoplasm)

14427. KLMA_60032 Misfolding (KLMA_60032_misfold_c)
   KLMA 60032 folding → KLMA 60032 misfolding  (cytoplasm)

14428. KLMA_60032 Misfolding (KLMA_60032_degradation_misfolding_c)
   KLMA 60032 misfolding → KLMA 60032 subunit  (cytoplasm)

14429. r_KLMA_60032_subunit_degradation
   390 ATP + 390 H2O + KLMA 60032 subunit → 390 H+ + 390 ADP + 390 phosphate + 19 L-glycine + 31 L-serine + 16 L-glutamate + 12 L-glutamine + 21 L-aspartate + 20 L-alanine + 11 L-asparagine + 14 L-arginine + 10 L-threonine + 4 L-cysteine + 4 L-tryptophan + 7 L-methionine + 28 L-leucine + 20 L-valine + 24 L-isoleucine + 20 L-lysine + 17 L-proline + 8 L-histidine + 10 L-phenylalanine + 5 L-tyrosine  (cytoplasm)

14430. KLMA_60036 signal peptide recognition (KLMA_60036_co_translation_TC_sec_SRPC_complex)
   KLMA 60036 peptide → KLMA 60036 translocate 1  (cytoplasm)

14431. KLMA_60036 signal peptide recognition (KLMA_60036_co_translation_TC_sec_SRC_complex)
   KLMA 60036 translocate 1 → KLMA 60036 translocate 2  (cytoplasm)

14432. Biding of KLMA_60036-SRPC-SRC to the translocator SEC61C SRCPC and SRC dissociation (KLMA_60036_co_translation_TC_sec_SEC61C_complex)
   2 H2O + 2 GTP + KLMA 60036 translocate 2 → H+ + 2 phosphate + 2 GDP + KLMA 60036 translocate 3  (cytoplasm)

14433. Biding of KLMA_60036-SRPC-SRC to the translocator SEC61C alternative SRCPC and SRC dissociation (KLMA_60036_co_translation_TC_sec_SSH1C_complex)
   2 H2O + 2 GTP + KLMA 60036 translocate 2 → H+ + 2 phosphate + 2 GDP + KLMA 60036 translocate 3  (cytoplasm)

14434. KLMA_60037_Post_translation_PSTB_sec_Sgt2_Get4_Get5_complex
   KLMA 60037 peptide → KLMA 60037 translocate 1  (cytoplasm)

14435. KLMA_60037_Post_translation_PSTB_sec_Get3_complex
   ATP + H2O + KLMA 60037 translocate 1 → H+ + ADP + phosphate + KLMA 60037 translocate 2  (cytoplasm)

14436. KLMA_60040 signal peptide recognition (KLMA_60040_co_translation_TC_sec_SRPC_complex)
   KLMA 60040 peptide → KLMA 60040 translocate 1  (cytoplasm)

14437. KLMA_60040 signal peptide recognition (KLMA_60040_co_translation_TC_sec_SRC_complex)
   KLMA 60040 translocate 1 → KLMA 60040 translocate 2  (cytoplasm)

14438. Biding of KLMA_60040-SRPC-SRC to the translocator SEC61C SRCPC and SRC dissociation (KLMA_60040_co_translation_TC_sec_SEC61C_complex)
   2 H2O + 2 GTP + KLMA 60040 translocate 2 → H+ + 2 phosphate + 2 GDP + KLMA 60040 translocate 3  (cytoplasm)

14439. Biding of KLMA_60040-SRPC-SRC to the translocator SEC61C alternative SRCPC and SRC dissociation (KLMA_60040_co_translation_TC_sec_SSH1C_complex)
   2 H2O + 2 GTP + KLMA 60040 translocate 2 → H+ + 2 phosphate + 2 GDP + KLMA 60040 translocate 3  (cytoplasm)

14440. KLMA_60041 signal peptide recognition (KLMA_60041_co_translation_TC_sec_SRPC_complex)
   KLMA 60041 peptide → KLMA 60041 translocate 1  (cytoplasm)

14441. KLMA_60041 signal peptide recognition (KLMA_60041_co_translation_TC_sec_SRC_complex)
   KLMA 60041 translocate 1 → KLMA 60041 translocate 2  (cytoplasm)

14442. Biding of KLMA_60041-SRPC-SRC to the translocator SEC61C SRCPC and SRC dissociation (KLMA_60041_co_translation_TC_sec_SEC61C_complex)
   2 H2O + 2 GTP + KLMA 60041 translocate 2 → H+ + 2 phosphate + 2 GDP + KLMA 60041 translocate 3  (cytoplasm)

14443. Biding of KLMA_60041-SRPC-SRC to the translocator SEC61C alternative SRCPC and SRC dissociation (KLMA_60041_co_translation_TC_sec_SSH1C_complex)
   2 H2O + 2 GTP + KLMA 60041 translocate 2 → H+ + 2 phosphate + 2 GDP + KLMA 60041 translocate 3  (cytoplasm)

14444. KLMA_60055 signal peptide recognition (KLMA_60055_co_translation_TC_sec_SRPC_complex)
   KLMA 60055 peptide → KLMA 60055 translocate 1  (cytoplasm)

14445. KLMA_60055 signal peptide recognition (KLMA_60055_co_translation_TC_sec_SRC_complex)
   KLMA 60055 translocate 1 → KLMA 60055 translocate 2  (cytoplasm)

14446. Biding of KLMA_60055-SRPC-SRC to the translocator SEC61C SRCPC and SRC dissociation (KLMA_60055_co_translation_TC_sec_SEC61C_complex)
   2 H2O + 2 GTP + KLMA 60055 translocate 2 → H+ + 2 phosphate + 2 GDP + KLMA 60055 translocate 3  (cytoplasm)

14447. Biding of KLMA_60055-SRPC-SRC to the translocator SEC61C alternative SRCPC and SRC dissociation (KLMA_60055_co_translation_TC_sec_SSH1C_complex)
   2 H2O + 2 GTP + KLMA 60055 translocate 2 → H+ + 2 phosphate + 2 GDP + KLMA 60055 translocate 3  (cytoplasm)

14448. KLMA_60067_Post_translation_PSTA_sec_RAC_complex
   KLMA 60067 peptide → KLMA 60067 translocate 1  (cytoplasm)

14449. KLMA_60067_Post_translation_PSTA_sec_Ssa1_Ydj1_Snl1_complex
   ATP + H2O + KLMA 60067 translocate 1 → H+ + ADP + phosphate + KLMA 60067 translocate 2  (cytoplasm)

14450. KLMA_60067_Post_translation_PSTA_sec_SEC61SEC63C_complex
   KLMA 60067 translocate 2 → KLMA 60067 translocate 3  (cytoplasm)

14451. KLMA_60070 signal peptide recognition (KLMA_60070_co_translation_TC_sec_SRPC_complex)
   KLMA 60070 peptide → KLMA 60070 translocate 1  (cytoplasm)

14452. KLMA_60070 signal peptide recognition (KLMA_60070_co_translation_TC_sec_SRC_complex)
   KLMA 60070 translocate 1 → KLMA 60070 translocate 2  (cytoplasm)

14453. Biding of KLMA_60070-SRPC-SRC to the translocator SEC61C SRCPC and SRC dissociation (KLMA_60070_co_translation_TC_sec_SEC61C_complex)
   2 H2O + 2 GTP + KLMA 60070 translocate 2 → H+ + 2 phosphate + 2 GDP + KLMA 60070 translocate 3  (cytoplasm)

14454. Biding of KLMA_60070-SRPC-SRC to the translocator SEC61C alternative SRCPC and SRC dissociation (KLMA_60070_co_translation_TC_sec_SSH1C_complex)
   2 H2O + 2 GTP + KLMA 60070 translocate 2 → H+ + 2 phosphate + 2 GDP + KLMA 60070 translocate 3  (cytoplasm)

14455. KLMA_60074_Post_translation_PSTA_sec_RAC_complex
   KLMA 60074 peptide → KLMA 60074 translocate 1  (cytoplasm)

14456. KLMA_60074_Post_translation_PSTA_sec_Ssa1_Ydj1_Snl1_complex
   ATP + H2O + KLMA 60074 translocate 1 → H+ + ADP + phosphate + KLMA 60074 translocate 2  (cytoplasm)

14457. KLMA_60074_Post_translation_PSTA_sec_SEC61SEC63C_complex
   KLMA 60074 translocate 2 → KLMA 60074 translocate 3  (cytoplasm)

14458. KLMA_60075 folding into c (KLMA_60075_folding_c)
   KLMA 60075 peptide → KLMA 60075 folding  (cytoplasm)